AGORA2 Rhodococcus erythropolis PR4: Vitamin B2 metabolism
Organism: Rhodococcus erythropolis PR4
14 reactions and 19 genes.

1. 3,4-Dihydroxy-2-butanone-4-phosphate synthase (DB4PS), EC 4.1.99.12
   D-ribulose 5-phosphate(2-) => 3,4-dihydroxy-2-butanone 4-phosphate + Formate + proton  (cytosol)
   Genes: 234621.6."2481_6.peg or 234621.6.3523_6".peg
   MetaNetX MNXR26412

2. riboflavin synthase (RBFSa), EC 2.5.1.9
   4-(1-D-Ribitylamino)-5-aminouracil + 3,4-dihydroxy-2-butanone 4-phosphate => 6,7-Dimethyl-8-(1-D-ribityl)lumazine + 2 Water + hydrogenphosphate  (cytosol)
   Genes: 234621.6."3524_8.peg or 234621.6.4553_8".peg
   MetaNetX MNXR82301

3. riboflavin synthase (RBFSb), EC 2.5.1.9
   2 6,7-Dimethyl-8-(1-D-ribityl)lumazine => 4-(1-D-Ribitylamino)-5-aminouracil + Riboflavin  (cytosol)
   Genes: 234621.6.3522_10.peg
   MetaNetX MNXR84099

4. Riboflavin Kinase (RBFK), EC 2.7.1.26
   ATP + Riboflavin => ADP + FMN + proton  (cytosol)
   Genes: 234621.6.3130_17_19.peg
   KEGG R00549; MetaNetX MNXR103429

5. FMN Adenylyltransferase (FMNAT), EC 2.7.7.2
   ATP + FMN + proton => Flavin adenine dinucleotide oxidized + Diphosphate  (cytosol)
   Genes: 234621.6.3130_17_19.peg
   Rhea 17240; KEGG R00161; MetaNetX MNXR95501

6. FMN reductase (FMNRx), EC 1.5.1.29
   FMN + proton + Nicotinamide adenine dinucleotide - reduced => Reduced FMN + Nicotinamide adenine dinucleotide  (cytosol)
   Genes: g.461.peg.6541 or g.461.peg.4296
   MetaNetX MNXR69003

7. Ferroxidase (FERO), EC 1.16.3.1
   4 Fe2+ + 4 proton + O2 => 4 Fe3+ + 2 Water  (cytosol)
   Genes: g.461.peg.307
   MetaNetX MNXR2250

8. GTP cyclohydrolase II (GTPCII), EC 3.5.4.25
   GTP + 3 Water => 2,5-Diamino-6-hydroxy-4-(5-phosphoribosylamino)-pyrimidine + Formate + 2 proton + Diphosphate  (cytosol)
   Genes: 234621.6."2481_6.peg or 234621.6.3523_6".peg
   MetaNetX MNXR2835

9. diaminohydroxyphosphoribosylaminopyrimidine deaminase (DHPPDA), EC 3.5.4.26
   2,5-Diamino-6-hydroxy-4-(5-phosphoribosylamino)-pyrimidine + Water + proton => 5-Amino-6-(5-phosphoribosylamino)uracil + Ammonium  (cytosol)
   Genes: ((g.461.peg.2770 or g.461.peg.2697) and g.461.peg.2697) or (g.461.peg.1085 or g.461.peg.4808)
   MetaNetX MNXR82287

10. 5-amino-6-(5-phosphoribosylamino)uracil reductase (APRAUR), EC 1.1.1.193
   5-Amino-6-(5-phosphoribosylamino)uracil + proton + Nicotinamide adenine dinucleotide phosphate - reduced => 5-Amino-6-(5-phosphoribitylamino)uracil + Nicotinamide adenine dinucleotide phosphate  (cytosol)
   Genes: 234621.6.3521_2_5.peg
   MetaNetX MNXR745

11. GTP cyclohydrolase II (25drapp) (GTPCII2), EC 3.5.4.25
   GTP + 3 Water => 2,5-Diamino-6-(ribosylamino)-4-(3H)-pyrimidinone 5-phosphate + Formate + 2 proton + Diphosphate  (cytosol)
   Genes: 234621.6.peg.2481 or 234621.6.peg.3523

12. diaminohydroxyphosphoribosylaminopryrimidine deaminase (25drapp) (DHPPDA2), EC 3.5.4.26
   2,5-Diamino-6-(ribosylamino)-4-(3H)-pyrimidinone 5-phosphate + Water + proton => 5-Amino-6-(5-phosphoribosylamino)uracil + Ammonium  (cytosol)
   Genes: 234621.6.3521_2_5.peg

13. GTP diphosphokinase (GTPDPK), EC 2.7.6.5
   ATP + GTP => AMP + Guanosine 3-diphosphate 5-triphosphate + proton  (cytosol)
   Genes: g.461.peg.2889 or g.461.peg.1077
   MetaNetX MNXR69192

14. 5-Nucleotidase (dTMP) (NTD5_a), EC 3.1.3.35, 3.1.3.5, 3.1.3.89
   Water + NMN => hydrogenphosphate + N-Ribosylnicotinamide  (cytosol)
   Genes: g.461.peg.6232
   MetaNetX MNXR15016

Genes: 234621.6.3521_2_5.peg, 234621.6."2481_6.peg, 234621.6.3523_6".peg, g.461.peg.2770, g.461.peg.2697, g.461.peg.1085, g.461.peg.4808, g.461.peg.307, 234621.6.3130_17_19.peg, g.461.peg.6541, g.461.peg.4296, 234621.6.peg.2481, 234621.6.peg.3523, g.461.peg.2889, g.461.peg.1077, g.461.peg.6232, 234621.6."3524_8.peg, 234621.6.4553_8".peg, 234621.6.3522_10.peg